Lactobacillus rhamnosus strain Lrh22 (Tjmoutinho/Lactobacillus): Primary bile acid biosynthesis
Organism: Lacticaseibacillus rhamnosus
6 reactions and 2 genes.
The model file names no subsystems; reactions are grouped by the subsystem or pathway that their identifiers have in BiGG, VMH, KEGG or MetaCyc, so a group may be only a fragment of its pathway.

reaction | equation | compartment | EC | gene rule | PMID
chenodeoxycholoyltaurine amidohydrolase | H2O + Taurochenodeoxycholate ⇌ Taurine + Chenodiol | cytosol | 3.5.1.24, 3.5.1.74 | 47715_._144_._peg_._657 | -
Taurocholate amidohydrolase | H2O + Taurocholate ⇌ Taurine + Cholate | cytosol | 3.5.1.24 | 47715_._144_._peg_._657 | -
Glycocholate amidohydrolase | H2O + Glycocholate ⇌ Glycine + Cholate | cytosol | 3.5.1.24 | 47715_._144_._peg_._657 | -
Glycochenodeoxycholate amidohydrolase | H2O + Glycochenodeoxycholate ⇌ Glycine + Chenodiol | cytosol | 3.5.1.24 | 47715_._144_._peg_._657 | -
3alpha,7alpha,12alpha-trihydroxy-5beta-cholanoyl-CoA:propanoyl-CoA C-acyltransferase | Propionyl-CoA + Choloyl-CoA ⇌ CoA + 3alpha,7alpha,12alpha-Trihydroxy-5beta-24-oxocholestanoyl-CoA | cytosol | 2.3.1.176 | 47715_._144_._peg_._250 | -
Propanoyl-CoA:acetyl-CoA C-acyltransferase | Propionyl-CoA + Chenodeoxycholoyl-CoA ⇌ CoA + 3alpha,7alpha-Dihydroxy-5beta-24-oxocholestanoyl-CoA | cytosol | 2.3.1.176 | 47715_._144_._peg_._250 | -

Genes: 47715_._144_._peg_._657, 47715_._144_._peg_._250